Cardiolipin Biosynthesis CL(8:0/i-12:0/18:2(9Z,11Z)/i-19:0) (SMP0552195)

Organism: Bos taurus
Category: Metabolite Pathway / Metabolic
Propagated by homology from SMP0374600

Summary:
Cardiolipin (CL) is an important component of the inner mitochondrial membrane where it constitutes about 20% of the total lipid composition. It is essential for the optimal function of numerous enzymes that are involved in mitochondrial energy metabolism (Wikipedia). Cardiolipin biosynthesis occurs mainly in the mitochondria, but there also exists an alternative synthesis route for CDP-diacylglycerol that takes place in the endoplasmic reticulum. This second route may supplement this pathway. All membrane-localized enzymes are coloured dark green in the image. First, dihydroxyacetone phosphate (or glycerone phosphate) from glycolysis is used by the cytosolic enzyme glycerol-3-phosphate dehydrogenase [NAD(+)] to synthesize sn-glycerol 3-phosphate. Second, the mitochondrial outer membrane enzyme glycerol-3-phosphate acyltransferase esterifies an acyl-group to the sn-1 position of sn-glycerol 3-phosphate to form 1-acyl-sn-glycerol 3-phosphate (lysophosphatidic acid or LPA). Third, the enzyme 1-acyl-sn-glycerol-3-phosphate acyltransferase converts LPA into phosphatidic acid (PA or 1,2-diacyl-sn-glycerol 3-phosphate) by esterifying an acyl-group to the sn-2 position of the glycerol backbone. PA is then transferred to the inner mitochondrial membrane to continue cardiolipin synthesis. Fourth, magnesium-dependent phosphatidate cytidylyltransferase catalyzes the conversion of PA into CDP-diacylglycerol. Fifth, CDP-diacylglycerol--glycerol-3-phosphate 3-phosphatidyltransferase synthesizes phosphatidylglycerophosphate (PGP). Sixth, phosphatidylglycerophosphatase and protein-tyrosine phosphatase dephosphorylates PGP to form phosphatidylglycerol (PG). Last, cardiolipin synthase catalyzes the synthesis of cardiolipin by transferring a phosphatidyl group from a second CDP-diacylglycerol to PG. It requires a divalent metal cation cofactor.

Reactions among these elements:
1. Dihydroxyacetone phosphate + NADH => Glycerol 3-phosphate + NAD; catalyst: Glycerol-3-phosphate dehydrogenase [NAD(+)], cytoplasmic (GPD1)
2. Octanoyl-CoA + Glycerol 3-phosphate => Coenzyme A + LysoPA(8:0/0:0); catalyst: Glycerol-3-phosphate acyltransferase (GNPAT)
3. LysoPA(8:0/0:0) + Isododecanoyl-CoA => Coenzyme A + PA(8:0/i-12:0); catalyst: 1-Acyl-sn-glycerol-3-phosphate acyltransferase epsilon

Proteins:
Glycerol-3-phosphate dehydrogenase [NAD(+)], cytoplasmic (GPD1, Q5EA88); Glycerol-3-phosphate dehydrogenase [NAD(+)], cytoplasmic (GPD1, Q2HJE6); Phosphatidate cytidylyltransferase 2 (CDS2, A0JNC1); CDP-diacylglycerol--glycerol-3-phosphate 3-phosphatidyltransferase, mitochondrial (PGS1, Q2KJ28); Glycerol-3-phosphate acyltransferase; 1-Acyl-sn-glycerol-3-phosphate acyltransferase epsilon; Phosphatidylglycerophosphatase and protein-tyrosine phosphatase 1; Cardiolipin synthase

Genes in the diagram:
GPAM, AGPAT4, PTPMT1, CRLS1

Metabolites:
CDP-DG(18:2(9Z,11Z)/i-19:0); Coenzyme A; Cytidine monophosphate; Cytidine triphosphate; Dihydroxyacetone phosphate; Glycerol 3-phosphate; Hydrogen Ion; Isododecanoyl-CoA; LysoPA(8:0/0:0); NAD; NADH; Octanoyl-CoA; PA(8:0/i-12:0); PG(16:0/16:0); Phosphate; Pyrophosphate; Water

References:
PMID 16305752, PMID 16276094, PMID 19393038